One subsystem of Bacteroides thetaiotaomicron VPI-5482 (cgj-tang/MAMBO_MCMC_run), a genome-scale metabolic model of Bacteroides thetaiotaomicron: 3 reactions and 8 genes.
The model file names no subsystems; reactions are grouped by the subsystem or pathway that their identifiers have in BiGG, VMH, KEGG or MetaCyc, so a group may be only a fragment of its pathway.

- L-Ribulose 5-phosphate <=> L-Xylulose 5-phosphate in the cytosol. L-ribulose-5-phosphate 3-epimerase (EC 5.1.3.22, 5.-.-.-), encoded by 226186.12.peg.4011.
- ATP + L-xylulose <=> ADP + H+ + L-Xylulose 1-phosphate in the cytosol. Rhamnulokinase (EC 2.7.1.5), encoded by 6666666.58896.peg.4013.
- H2O + 2 NAD+ + UDPglucose <=> 3 H+ + 2 NADH + UDP-D-glucuronate in the cytosol. UDPglucoseNAD+ oxidoreductase (EC 1.1.1.22), encoded by 6666666.58896.peg.628 or 6666666.58896.peg.631 or 6666666.58896.peg.3143 or 6666666.58896.peg.876 or 6666666.58896.peg.401 or 6666666.58896.peg.1428.

Genes: 226186.12.peg.4011, 6666666.58896.peg.4013, 6666666.58896.peg.628, 6666666.58896.peg.631, 6666666.58896.peg.3143, 6666666.58896.peg.876, 6666666.58896.peg.401, 6666666.58896.peg.1428

Subsystem: Pentose and glucuronate interconversions